Escherichia_coli_str__K-12_substr__MG1655_SEED_model (Waschina/gapseqEval): Pyruvate metabolism
Organism: Escherichia coli
16 reactions and 24 genes.
The model file names no subsystems; reactions are grouped by the subsystem or pathway that their identifiers have in BiGG, VMH, KEGG or MetaCyc, so a group may be only a fragment of its pathway.

1. (S)-lactaldehyde:NAD+ oxidoreductase, EC 1.2.1.-, 1.2.1.21, 1.2.1.22
   H2O + NAD + L-Lactaldehyde <=> NADH + 2 H+ + L-Lactate  (cytosol_0)
   Genes: fig|511145.696.peg.126 or fig|511145.696.peg.2432

2. (S)-Lactate:ferricytochrome-c 2-oxidoreductase, EC 1.1.2.3
   2 Cytochrome c3+ + L-Lactate <=> Pyruvate + 2 H+ + 2 Cytochrome c2+  (cytosol_0)
   Genes: fig|511145.696.peg.103

3. Lactate ferricytochrome c 2 oxidoreductase, EC 1.1.2.4
   2 Cytochrome c3+ + D-Lactate <=> Pyruvate + 2 H+ + 2 Cytochrome c2+  (cytosol_0)
   Genes: fig|511145.696.peg.2471 or fig|511145.696.peg.1657

4. ATP:pyruvate,water phosphotransferase, EC 2.7.9.2
   H2O + ATP + Pyruvate => Phosphate + AMP + Phosphoenolpyruvate + 3 H+  (cytosol_0)
   Genes: fig|511145.696.peg.2119

5. phosphate oxaloacetate carboxy lyase adding phosphatephosphoenolpyruvate forming, EC 4.1.1.31
   Phosphate + Oxaloacetate + H+ <=> H2O + CO2 + Phosphoenolpyruvate  (cytosol_0)
   Genes: fig|511145.696.peg.4410

6. Lactate NAD plus oxidoreductase, EC 1.1.1.28
   NAD + D-Lactate <=> NADH + Pyruvate + H+  (cytosol_0)
   Genes: (fig|511145.696.peg.2471 or fig|511145.696.peg.1657) or (fig|511145.696.peg.2471 or fig|511145.696.peg.1657)

7. Acetyl-CoA:formate C-acetyltransferase, EC 2.3.1.54
   Acetyl-CoA + Formate <=> CoA + Pyruvate  (cytosol_0)
   Genes: (fig|511145.696.peg.3072 or fig|511145.696.peg.627 or fig|511145.696.peg.2989 or fig|511145.696.peg.4415) or (fig|511145.696.peg.2990 or fig|511145.696.peg.4414 or fig|511145.696.peg.3071)

8. S lactate acetaldehyde lyase formate forming, EC 4.1.2.36
   L-Lactate <=> Formate + Acetaldehyde  (cytosol_0)
   Genes: fig|511145.696.peg.3951

9. diphosphate acetate phosphotransferase, EC 2.7.2.12
   PPi + Acetate <=> Phosphate + Acetylphosphate  (cytosol_0)
   Genes: fig|511145.696.peg.3384

10. S Lactoylglutathione hydrolase, EC 3.1.2.6
   H2O + (R)-S-Lactoylglutathione => GSH + H+ + D-Lactate  (cytosol_0)
   Genes: fig|511145.696.peg.3710

11. S Lactoylglutathione methylglyoxal lyase isomerizing, EC 4.4.1.5
   (R)-S-Lactoylglutathione <=> GSH + 2-Oxopropanal  (cytosol_0)
   Genes: fig|511145.696.peg.2172

12. acetyl CoA glyoxylate C acetyltransferase thioester hydrolysing carboxymethyl forming, EC 2.3.3.9, 4.1.3.2
   H2O + Acetyl-CoA + Glyoxalate => CoA + H+ + L-Malate  (cytosol_0)
   Genes: fig|511145.696.peg.4357 or fig|511145.696.peg.771

13. (S)-Malate:(acceptor) oxidoreductase, EC 1.1.5.4
   FAD + H+ + L-Malate <=> Oxaloacetate + FADH2  (cytosol_0)
   Genes: fig|511145.696.peg.1571

14. diphosphate oxaloacetate carboxy lyase transphosphorylatingphosphoenolpyruvate forming, EC 4.1.1.38
   PPi + Oxaloacetate => Phosphate + CO2 + Phosphoenolpyruvate  (cytosol_0)
   Genes: fig|511145.696.peg.830

15. S malate NAD plus oxidoreductase decarboxylating, EC 1.1.1.38, 1.1.1.39
   NAD + L-Malate => NADH + CO2 + Pyruvate  (cytosol_0)
   Genes: fig|511145.696.peg.2362

16. (S)-Malate:NADP+ oxidoreductase(oxaloacetate-decarboxylating), EC 1.1.1.40
   NADP + L-Malate => NADPH + CO2 + Pyruvate  (cytosol_0)
   Genes: fig|511145.696.peg.1308

Genes: fig|511145.696.peg.1571, fig|511145.696.peg.2471, fig|511145.696.peg.1657, fig|511145.696.peg.2119, fig|511145.696.peg.4410, fig|511145.696.peg.830, fig|511145.696.peg.103, fig|511145.696.peg.126, fig|511145.696.peg.2432, fig|511145.696.peg.2362, fig|511145.696.peg.3384, fig|511145.696.peg.1308, fig|511145.696.peg.3951, fig|511145.696.peg.3710, fig|511145.696.peg.3072, fig|511145.696.peg.627, fig|511145.696.peg.2989, fig|511145.696.peg.4415, fig|511145.696.peg.2990, fig|511145.696.peg.4414, fig|511145.696.peg.3071, fig|511145.696.peg.4357, fig|511145.696.peg.771, fig|511145.696.peg.2172